Cardiolipin Biosynthesis CL(18:0/18:2(9Z,12Z)/18:3(6Z,9Z,12Z)/20:1(11Z)) (SMP0081408, PW082424)

Organism: Arabidopsis thaliana
Category: Metabolic

Reactions
1. NADH + Dihydroxyacetone phosphate + Hydrogen Ion => NAD + Glycerol 3-phosphate; catalysed by Glycerol-3-phosphate dehydrogenase [NAD(+)], chloroplastic (DHAPRD)
2. Stearoyl-CoA + Glycerol 3-phosphate => Coenzyme A + LPA(18:0/0:0); catalysed by glycerol-3-phosphate acyltransferase 1 (GPAT1)
3. Linoleoyl-CoA + LPA(18:0/0:0) => Coenzyme A + PA(18:0/18:2(9Z,12Z)); catalysed by 1-acyl-sn-glycerol-3-phosphate acyltransferase 3 (LPAT3)
4. Transport: PA(18:0/18:2(9Z,12Z)) [Mitochondrial Outer Membrane] => PA(18:0/18:2(9Z,12Z)) [Mitochondrial Inner Membrane]
5. Cytidine triphosphate + PA(18:0/18:2(9Z,12Z)) => CDP-DG(18:0/18:2(9Z,12Z)) + Pyrophosphate; catalysed by Phosphatidate cytidylyltransferase 1 (CDS1); EC 2.7.7.41
6. CDP-DG(18:0/18:2(9Z,12Z)) + Glycerol 3-phosphate => Cytidine monophosphate + PGP(18:0/18:2(9Z,12Z)); catalysed by CDP-diacylglycerol--glycerol-3-phosphate 3-phosphatidyltransferase 1, chloroplastic (PGP1); EC 2.7.8.5
7. Water + PGP(18:0/18:2(9Z,12Z)) => PG(18:0/18:2(9Z,12Z)) + Phosphate; catalysed by Putative dual specificity protein phosphatase DSP8 (AT2G35680)
8. PG(18:0/18:2(9Z,12Z)) + CDP-DG(18:3(6Z,9Z,12Z)/20:1(11Z)) => Cytidine monophosphate + CL(18:0/18:2(9Z,12Z)/18:3(6Z,9Z,12Z)/20:1(11Z)); catalysed by Cardiolipin synthase (CMP-forming), mitochondrial (CLS)

Linked pathways
Glycolysis via Dihydroxyacetone phosphate

Proteins
Cardiolipin synthase (CMP-forming), mitochondrial (CLS, Q93YW7); Phosphatidate cytidylyltransferase 1 (CDS1, O04928); 1-acyl-sn-glycerol-3-phosphate acyltransferase 3 (LPAT3, Q9SYC8); Putative dual specificity protein phosphatase DSP8 (AT2G35680, Q9ZQP1); glycerol-3-phosphate acyltransferase 1 (GPAT1, Q9SHJ5); CDP-diacylglycerol--glycerol-3-phosphate 3-phosphatidyltransferase 1, chloroplastic (PGP1, O80952); Glycerol-3-phosphate dehydrogenase [NAD(+)] 1, chloroplastic (DHAPRD, Q9SCX9)

Metabolites
CDP-DG(18:0/18:2(9Z,12Z)); CDP-DG(18:3(6Z,9Z,12Z)/20:1(11Z)); CL(18:0/18:2(9Z,12Z)/18:3(6Z,9Z,12Z)/20:1(11Z)); Coenzyme A; Cytidine monophosphate; Cytidine triphosphate; Dihydroxyacetone phosphate; Glycerol 3-phosphate; Hydrogen Ion; LPA(18:0/0:0); Linoleoyl-CoA; NAD; NADH; PA(18:0/18:2(9Z,12Z)); PG(18:0/18:2(9Z,12Z)); PGP(18:0/18:2(9Z,12Z)); Phosphate; Pyrophosphate; Stearoyl-CoA; Water

Description
Cardiolipin (CL) is an important component of the inner mitochondrial membrane, and it is essential for the optimal function of numerous enzymes that are involved in mitochondrial energy metabolism (Wikipedia). Cardiolipin biosynthesis occurs mainly in the mitochondria. All membrane-localized enzymes are coloured dark green in the image. First, dihydroxyacetone phosphate (or glycerone phosphate) from glycolysis is used by the chloroplastic enzyme glycerol-3-phosphate dehydrogenase [NAD(+)] to synthesize sn-glycerol 3-phosphate. Second, the mitochondrial enzyme glycerol-3-phosphate acyltransferase esterifies an acyl-group to the sn-1 position of sn-glycerol 3-phosphate to form 1-acyl-sn-glycerol 3-phosphate (lysophosphatidic acid or LPA). Third, the enzyme 1-acyl-sn-glycerol-3-phosphate acyltransferase converts LPA into phosphatidic acid (PA or 1,2-diacyl-sn-glycerol 3-phosphate) by esterifying an acyl-group to the sn-2 position of the glycerol backbone. PA is then transferred to the inner mitochondrial membrane to continue cardiolipin synthesis. Fourth, magnesium-dependent phosphatidate cytidylyltransferase catalyzes the conversion of PA into CDP-diacylglycerol. Fifth, CDP-diacylglycerol--glycerol-3-phosphate 3-phosphatidyltransferase synthesizes phosphatidylglycerophosphate (PGP). Sixth, phosphatidylglycerophosphatase and protein-tyrosine phosphatase dephosphorylates PGP to form phosphatidylglycerol (PG). Last, cardiolipin synthase catalyzes the synthesis of cardiolipin by transferring a phosphatidyl group from a second CDP-diacylglycerol to PG. It requires a divalent metal cation cofactor.